Valine, leucine and isoleucine degradation in Desulfotomaculum reducens (strain MI-1)
Subsystem of Path2Models BMID000000140929, a genome-scale metabolic model of Desulfotomaculum reducens (strain MI-1). It holds 18 reactions and 22 genes.
The model assigns no subsystems; reactions are grouped by the KEGG pathway of their KEGG reaction, so a group may be only a fragment of its pathway. Arrows are two-way because the pipeline did not curate directions.

1. Acetyl-CoA:acetyl-CoA C-acetyltransferase (MNXR341_i), EC 2.3.1.16, 2.3.1.9
   CoA + acetoacetyl-CoA(4-) ⇌ 2 acetyl-CoA(4-)  (intracellular)
   Genes: Dred_0400 or Dred_1491 or Dred_1784 or Dred_1892
   KEGG R00238

2. acetyl-CoA:propanoyl-CoA 2-C-acetyltransferase (MNXR342_i), EC 2.3.1.16, 2.3.1.9
   CoA + 2-methylacetoacetyl-CoA(4-) ⇌ acetyl-CoA(4-) + propionyl-CoA(4-)  (intracellular)
   Genes: Dred_0348
   KEGG R00927

3. (R)-Methylmalonyl-CoA CoA-carbonylmutase (MNXR3604_i), EC 5.4.99.2
   succinyl-CoA(5-) ⇌ (R)-methylmalonyl-CoA(5-)  (intracellular)
   Genes: Dred_1768 or Dred_1769
   KEGG R00833

4. 2-methylpropanoyl-CoA:(acceptor) 2,3-oxidoreductase (MNXR59384_i), EC 1.3.8.1, 1.3.8.7, 1.3.99.-, 1.3.99.12
   AH2 + methacrylyl-CoA ⇌ isobutyryl-CoA + an oxidized electron acceptor  (intracellular)
   Genes: Dred_0402 or Dred_1490
   KEGG R02661

5. (S)-2-methylbutanoyl-CoA:acceptor 2,3-oxidoreductase (MNXR57763_i), EC 1.3.8.1, 1.3.8.7, 1.3.99.12, 1.3.99.2, 1.3.99.3
   AH2 + 2-methylbut-2-enoyl-CoA ⇌ 2-methylbutanoyl-CoA + an oxidized electron acceptor  (intracellular)
   Genes: Dred_0402 or Dred_1490
   KEGG R03172

6. (S)-2-methylbutanoyl-CoA:enzyme N6-(dihydrolipoyl)lysine S-(2-methylbutanoyl)transferase (MNXR59455_i), EC 2.3.1.168
   dihydrolipoylprotein + 2-methylbutanoyl-CoA ⇌ CoA + [Dihydrolipoyllysine-residue (2-methylpropanoyl)transferase] S-(2-methylbutanoyl)dihydrolipoyllysine  (intracellular)
   Genes: Dred_0365 or Dred_0608 or Dred_2832
   KEGG R03174

7. R07604 (MNXR60448_i), EC 1.2.4.4
   H(+) + [Dihydrolipoyllysine-residue (2-methylpropanoyl)transferase] S-(2-methylbutanoyl)dihydrolipoyllysine + Thiamine diphosphate ⇌ 2-Methyl-1-hydroxybutyl-TPP + Enzyme N6-(lipoyl)lysine  (intracellular)
   Genes: Dred_0365 or Dred_0608 or Dred_2832
   KEGG R07604

8. R07603 (MNXR60447_i), EC 1.2.4.4
   2 H(+) + (S)-3-methyl-2-oxovalerate + Thiamine diphosphate ⇌ CO(2) + 2-Methyl-1-hydroxybutyl-TPP  (intracellular)
   Genes: Dred_0365 or Dred_0608 or Dred_2832
   KEGG R07603

9. 3-methyl-2-oxobutanoate:ferredoxin oxidoreductase (decarboxylating;CoA-2-methylpropanoylating) (MNXR57134_i), EC 1.2.7.7
   H(+) + CO(2) + reduced ferredoxin + isobutyryl-CoA ⇌ CoA + oxidized ferredoxin + 3-methyl-2-oxobutanoate  (intracellular)
   Genes: MetaCyc_GHP6_2903_MONOMER
   KEGG R07160

10. L-Valine:2-oxoglutarate aminotransferase (MNXR32586_i), EC 2.6.1.42, 2.6.1.6
   3-methyl-2-oxobutanoate + L-glutamate ⇌ L-valine zwitterion + 2-oxoglutarate  (intracellular)
   Genes: Dred_2144 or MetaCyc_GHP6_2204_MONOMER
   KEGG R01214

11. L-Isoleucine:2-oxoglutarate aminotransferase (MNXR31743_i), EC 2.6.1.42, 2.6.1.67
   2-oxoglutarate + L-isoleucine zwitterion ⇌ (S)-3-methyl-2-oxovalerate + L-glutamate  (intracellular)
   Genes: Dred_2144 or MetaCyc_GHP6_2204_MONOMER
   KEGG R02199

12. L-Isoleucine:oxygen oxidoreductase (deaminating) (MNXR5949_i), EC 1.4.3.2
   H2O + L-isoleucine zwitterion + dioxygen ⇌ NH4(+) + hydrogen peroxide + (S)-3-methyl-2-oxovalerate  (intracellular)
   Genes: Dred_2144
   KEGG R02197

13. L-leucine:NAD+ oxidoreductase (deaminating) (MNXR5732_i), EC 1.4.1.9
   H(+) + NADH(2-) + NH4(+) + 4-methyl-2-oxopentanoate ⇌ L-leucine zwitterion + H2O + NAD(+)  (intracellular)
   Genes: Dred_2144
   KEGG R01088

14. L-Leucine:2-oxoglutarate aminotransferase (MNXR31792_i), EC 2.6.1.42, 2.6.1.6, 2.6.1.67
   4-methyl-2-oxopentanoate + L-glutamate ⇌ L-leucine zwitterion + 2-oxoglutarate  (intracellular)
   Genes: Dred_2144 or MetaCyc_GHP6_2204_MONOMER
   KEGG R01090

15. L-3-amino-isobutanoate:2-oxoglutarate aminotransferase (MNXR30457_i), EC 2.6.1.22
   2-oxoglutarate + (S)-3-aminoisobutyric acid zwitterion ⇌ L-glutamate + (S)-methylmalonate semialdehyde  (intracellular)
   Genes: MetaCyc_GHP6_300_MONOMER
   KEGG R04188

16. 3-Hydroxy-2-methylpropanoate:NAD+ oxidoreductase (MNXR2960_i), EC 1.1.1.31, 1.1.1.35
   3-hydroxy-2-isobutyrate + NAD(+) ⇌ H(+) + NADH(2-) + (S)-methylmalonate semialdehyde  (intracellular)
   KEGG R05066

17. enzyme N6-(dihydrolipoyl)lysine:NAD+ oxidoreductase (MNXR60456_i), EC 1.8.1.4
   H(+) + NADH(2-) + Enzyme N6-(lipoyl)lysine ⇌ dihydrolipoylprotein + NAD(+)  (intracellular)
   Genes: Dred_0365 or Dred_0608 or Dred_2832 or Dred_0047 or Dred_0048 or Dred_0049 or Dred_0050 or Dred_2824 or Dred_2825
   KEGG R07618

18. L-Valine:NAD+ oxidoreductase(deaminating) (MNXR14818_i), EC 1.4.1.23, 1.4.1.9
   H(+) + NADH(2-) + NH4(+) + 3-methyl-2-oxobutanoate ⇌ L-valine zwitterion + H2O + NAD(+)  (intracellular)
   Genes: Dred_2144
   KEGG R01434